NP_bin_60_pep (JianfengLiu1/Biohydrogen_GEMs_iMeta): Terpenoid backbone biosynthesis
Organism: an organism or community that the file does not name
3 reactions and 1 gene.
The model file names no subsystems; reactions are grouped by the subsystem or pathway that their identifiers have in BiGG, VMH, KEGG or MetaCyc, so a group may be only a fragment of its pathway.

reaction | equation | compartment | EC | gene rule | PMID
MECDPDH_syn: 2C-methyl-D-erythritol 2,4 cyclodiphosphate dehydratase | 2-C-methyl-D-erythritol 2,4-cyclodiphosphate + NADPH -> 1-hydroxy-2-methyl-2-(E)-butenyl 4-diphosphate + H2O + NADP+ | cytosol | - | - | -
DMPPS_syn: 1-hydroxy-2-methyl-2-(E)-butenyl 4-diphosphate reductase (dmpp) | 1-hydroxy-2-methyl-2-(E)-butenyl 4-diphosphate + H+ + NADPH -> Dimethylallyl diphosphate + H2O + NADP+ | cytosol | 1.17.1.2 | NP_bin_60_GM001245 | -
IPDPS_syn: 1-hydroxy-2-methyl-2-(E)-butenyl 4-diphosphate reductase (ipdp) | 1-hydroxy-2-methyl-2-(E)-butenyl 4-diphosphate + H+ + NADPH -> H2O + Isopentenyl diphosphate + NADP+ | cytosol | 1.17.1.2 | NP_bin_60_GM001245 | -